Biotin metabolism in Peptoniphilus harei
Subsystem of 54005.7 (emmamglass/ProbioticsAndWomensHealth), a genome-scale metabolic model of Peptoniphilus harei. It holds 6 reactions and 6 genes.
The model file names no subsystems; reactions are grouped by the subsystem or pathway that their identifiers have in BiGG, VMH, KEGG or MetaCyc, so a group may be only a fragment of its pathway.
Identifiers like phar:NCTC13077_00358 are KEGG genes, often of other species, which seem to stand in for this genome's matching genes.

1. Biotin:CoA ligase (AMP-forming), EC 6.2.1.11, 6.3.4.10, 6.3.4.11
   BIOT + ATP => Biotinyl-5-AMP + PPi  (cytosol)
   Genes: phar:NCTC13077_00358 or wci:WS105_0555

2. Biotinyl-5'-AMP:apo-[carboxylase] ligase (AMP-forming), EC 6.3.4.10, 6.3.4.11, 6.3.4.15
   Apo-[carboxylase] + Biotinyl-5-AMP <=> Holo-[carboxylase] + AMP + 2 H+  (cytosol)
   Genes: phar:NCTC13077_00358 or wci:WS105_0555

3. 6-Carboxyhyxanoate:CoA ligase (AMP-forming), EC 6.2.1.14
   Pimelate + ATP + CoA => Pimeloyl-CoA + PPi + AMP + H+  (cytosol)
   Genes: phar:NCTC13077_01223

4. 6-Carboxyhexanoyl-Coa:L-Alanine C-Carboxyhexanoyltransferase (Decarboxylating), EC 2.3.1.47
   L-Alanine + H+ + Pimeloyl-CoA <=> 8-Amino-7-oxononanoate + CoA + CO2  (cytosol)
   Genes: phar:NCTC13077_01222

5. 7,8-diaminonanoate transaminase, EC 2.6.1.62
   8-Amino-7-oxononanoate + S-Adenosyl-L-methionine <=> 7-8-Diaminononanoate + S-Adenosyl-4-methylthio-2-oxobutanoate  (cytosol)
   Genes: phar:NCTC13077_00370

6. 7,8-Diaminononanoate:carbon-dioxide cyclo-ligase, EC 6.3.3.3
   ATP + CO2 + 7-8-Diaminononanoate => Dethiobiotin + ADP + Phosphate + 3 H+  (cytosol)
   Genes: phar:NCTC13077_00369

Genes: phar:NCTC13077_00358, wci:WS105_0555, phar:NCTC13077_00370, phar:NCTC13077_01223, phar:NCTC13077_01222, phar:NCTC13077_00369